Lysine biosynthesis in Lactiplantibacillus plantarum
Subsystem of Lactobacillus plantarum strain D13 (Tjmoutinho/Lactobacillus), a genome-scale metabolic model of Lactiplantibacillus plantarum. It holds 7 reactions and 4 genes.
The model file names no subsystems; reactions are grouped by the subsystem or pathway that their identifiers have in BiGG, VMH, KEGG or MetaCyc, so a group may be only a fragment of its pathway.

1. N6-Acetyl-LL-2,6-diaminoheptanedioate amidohydrolase, EC 3.5.1.47
   H2O + N-acetyl-LL-2,6-diaminopimelate <-> Acetate + LL-2,6-Diaminopimelate  (cytosol)
   Genes: 1590_._594_._peg_._2610

2. LL-2,6-Diaminoheptanedioate 2-epimerase, EC 5.1.1.7
   LL-2,6-Diaminopimelate <-> meso-2,6-Diaminopimelate  (cytosol)
   Genes: 1590_._594_._peg_._1331

3. meso-2,6-diaminoheptanedioate carboxy-lyase (L-lysine-forming), EC 4.1.1.20
   H+ + meso-2,6-Diaminopimelate <-> CO2 + L-Lysine  (cytosol)
   Genes: 1590_._594_._peg_._1645

4. UDP-N-acetylmuramoyl-L-alanyl-D-glutamate:(L)-meso-2,6-diaminoheptanedioate gamma-ligase (ADP-forming), EC 6.3.2.13
   ATP + meso-2,6-Diaminopimelate + UDP-N-acetylmuramoyl-L-alanyl-D-glutamate -> ADP + Phosphate + H+ + UDP-N-acetylmuramoyl-L-alanyl-D-gamma-glutamyl-meso-2-6-diaminopimelate  (cytosol)

5. UDP-N-acetylmuramoyl-L-alanyl-D-glutamyl-meso-2,6-diaminoheptanedioate:D-alanyl-D-alanine ligase(ADP-forming), EC 6.3.2.10, 6.3.2.15
   ATP + Ala-Ala + UDP-N-acetylmuramoyl-L-alanyl-D-gamma-glutamyl-meso-2-6-diaminopimelate -> ADP + Phosphate + H+ + UDP-N-acetylmuramoyl-L-alanyl-D-glutamyl-6-carboxy-L-lysyl-D-alanyl- D-alanine  (cytosol)

6. rxn03012, EC 3.5.99.-
   L-2-Amino-6-oxopimelate -> H2O + H+ + tetrahydrodipicolinate  (cytosol)

7. Acetyl-CoA:L-2,3,4,5-tetrahydrodipicolinate N2-acetyltransferase, EC 2.3.1.89
   H2O + Acetyl-CoA + tetrahydrodipicolinate <-> CoA + L-2-Acetamido-6-oxopimelate  (cytosol)
   Genes: 1590_._594_._peg_._2611